SRR9275057.asm1 (Gibbons-Lab/2021_microbiome_course_data), a genome-scale metabolic model of an organism or community that the file does not name: subsystems with one or two reactions
The model file names no subsystems; reactions are grouped by the subsystem or pathway that their identifiers have in BiGG, VMH, KEGG or MetaCyc, so a group may be only a fragment of its pathway.

1. 1,3-propanediol dehydrogenase
   H+ + L-Lactaldehyde + NADPH <-> 1,3-Propanediol + NADP+  (cytosol)
   Genes: k141_99_24
Subsystem: Alternate Carbon

1. 2-dehydropantoate formaldehyde-lyase (3-methyl-2-oxobutanoate-forming), EC 2.1.2.11, 4.1.2.12
   2-Dehydropantoate <-> 3-Methyl-2-oxobutanoate + Formaldehyde  (cytosol)
   Genes: k141_35_45
2. Pantoate---beta-alanine ligase, EC 6.3.2.1
   Beta-Alanine + ATP + (R)-Pantoate -> AMP + H+ + (R)-Pantothenate + Diphosphate  (cytosol)
   Genes: k141_35_131
Subsystem: Pantothenate and CoA biosynthesis

1. 2 succinyl 6 hydroxy 2 4 cyclohexadiene 1 carboxylate synthase, EC 2.2.1.9, 2.5.1.64, 4.1.1.71, 4.1.3.-, 4.2.99.20
   2-Oxoglutarate + H+ + Isochorismate <-> 2-Succinyl-6-hydroxy-2,4-cyclohexadiene-1-carboxylate + CO2 + Pyruvate  (cytosol)
   Genes: k141_54_3
2. R05611
   All-trans-Heptaprenyl diphosphate + Isopentenyl diphosphate -> All-trans-Octaprenyl diphosphate + Diphosphate  (cytosol)
Subsystem: Ubiquinone and other terpenoid-quinone biosynthesis

1. 3-oxoadipyl-CoA thiolase, EC 2.3.1.16, 2.3.1.174
   CoA + 3-Oxoadipyl-CoA -> Acetyl-CoA + Succinyl-CoA  (cytosol)
2. 4 carboxymuconolactone decarboxylase, EC 4.1.1.44
   4-Carboxymuconolactone + H+ -> 5-Oxo-4,5-dihydrofuran-2-acetate + CO2  (cytosol)
   Genes: k141_151_92
Subsystem: Benzoate degradation

1. 4-Aminobutyraldehyde:NAD+ oxidoreductase, EC 1.2.1.3
   4-Aminobutanal + H2O + NADP+ <-> 4-Aminobutanoate + 2 H+ + NADPH  (cytosol)
   Genes: k141_64_50
Subsystem: Urea cycle and metabolism of amino groups

1. Aldehyde dehydrogenase  4 hydroxyphenylacetaldehyde  NAD, EC 1.2.1.53
   4-Hydroxyphenylacetaldehyde + H2O + NAD+ <-> 4-Hydroxyphenylacetate + 2 H+ + NADH  (cytosol)
   Genes: k141_121_59
2. OPET decarboxylase
   5-Carboxy-2-oxohept-3-enedioate + H+ -> 2-Hydroxyhepta-2-4-dienedioate + CO2  (cytosol)
   Genes: k141_128_56
Subsystem: Aromatic Acid Breakdown

1. 4 hydroxy benzyl alcohol dehydrogenase
   4-Hydroxy-benzyl alcohol + NAD+ <-> 4-Hydroxybenzaldehyde + H+ + NADH  (cytosol)
Subsystem: Cofactor and Prosthetic Group Biosynthesis, Thiamine Metabolism

1. Acetoacetyl CoA reductase, EC 1.1.1.36
   Acetoacetyl-CoA + H+ + NADPH <-> (R)-3-Hydroxybutyryl-CoA + NADP+  (cytosol)
   Genes: k141_90_32
Subsystem: PHB byosynthesis

1. Alpha-N-arabinofuranosidase
   Alpha-L-Arabinan (3 subunits) + 2 H2O -> 3 L-Arabinose  (extracellular space)
   Genes: k141_162_77
Subsystem: Pentose and glucuronate interconversions

1. Acetoin dehydrogenase
   R Acetoin + CoA + NAD+ -> Acetaldehyde + Acetyl-CoA + H+ + NADH  (cytosol)
   Genes: k141_70_141
Subsystem: Alternate Carbon, Butanediol Metabolism

1. MNXR85327, EC 3.5.1.90
   Adenosyl cobinamide + H2O <-> Adenosyl-cobyric acid + 1-Aminopropan-2-ol  (cytosol)
Subsystem: Vitamins & Cofactor Biosynthesis

1. 2 aminoethylphosphonate pyruvate transaminase, EC 2.6.1.37
   2-Aminoethylphosphonate + Pyruvate -> Phosphonoacetaldehyde + L-Alanine + H+  (cytosol)
   Genes: k141_123_11
2. Phosphonoacetaldehyde hydrolase, EC 3.11.1.1
   Phosphonoacetaldehyde + H2O -> Acetaldehyde + Phosphate  (cytosol)
   Genes: k141_123_10 or k141_123_11
Subsystem: aminophosphonate metabolism

1. 2 aminoethylphosphonate pyruvate transaminase
   2-Aminoethylphosphonate + Pyruvate <-> L-Alanine + Phosphonoacetaldehyde + H+  (cytosol)
   Genes: k141_123_11
2. Phosphonoacetaldehyde hydrolase
   H2O + Phosphonoacetaldehyde -> Acetaldehyde + Phosphate  (cytosol)
   Genes: k141_123_10
Subsystem: Phosphonate and phosphinate metabolism

1. 4 amino 5 hydroxymethyl 2 methylpyrimidine synthetase
   5-amino-1-(5-phospho-D-ribosyl)imidazole + 2 H+ -> 4-Amino-5-hydroxymethyl-2-methylpyrimidine + Glycolaldehyde + Phosphate  (cytosol)
   Genes: k141_150_5
2. Thiazole synthesis from xylulose
   L-Cysteine + 1-deoxy-D-xylulose + Oxidized ferredoxin + L-Tyrosine -> 4-Hydroxy-benzyl alcohol + 4-Methyl-5-(2-hydroxyethyl)-thiazole + CO2 + Reduced ferredoxin + H2O + 2 H+ + Ammonium + Pyruvate  (cytosol)
   Genes: k141_150_6
Subsystem: Thiamine metabolism

1. 4 amino 5 hydroxymethyl 2 methylpyrimidine synthetase
   5-amino-1-(5-phospho-D-ribosyl)imidazole + H2O -> 4-Amino-5-hydroxymethyl-2-methylpyrimidine + Glycolaldehyde + 0.5 O2 + Phosphate  (cytosol)
   Genes: k141_150_5
2. Biotin synthase, EC 2.8.1.6
   Dethiobiotin + 2 Sulfur -> Biotin + Hydrogen sulfide  (cytosol)
   Genes: k141_35_79
Subsystem: Coenzymes and prosthetic groups

1. O-aceytlhomoserine thiol lyase
   O Acetyl L homoserine + Hydrogen sulfide -> Acetate + L-Homocysteine + H+  (cytosol)
   Genes: k141_35_10
Subsystem: Amino acid metabolism: Cysteine and Methionine metabolism

1. Phosphoribosylaminoimidazole carboxylase  ATP dependent
   5-amino-1-(5-phospho-D-ribosyl)imidazole + ATP + CO2 + H2O -> 5-amino-1-(5-phospho-D-ribosyl)imidazole-4-carboxylate + ADP + 2 H+ + Phosphate  (cytosol)
   Genes: k141_55_26
2. Phosphoribosylamine---glycine ligase, EC 6.3.4.13
   ATP + Glycine + 5-Phospho-beta-D-ribosylamine <-> ADP + N1-(5-Phospho-D-ribosyl)glycinamide + H+ + Phosphate  (cytosol)
   Genes: k141_70_126
Subsystem: Purine metabolism (De novo)

1. Phosphoribosylaminoimidazole carboxylase, EC 4.1.1.21
   5-amino-1-(5-phospho-D-ribosyl)imidazole + CO2 <-> 5-amino-1-(5-phospho-D-ribosyl)imidazole-4-carboxylate + H+  (cytosol)
   Genes: k141_55_26 or (k141_35_68 and k141_55_26)
Subsystem: IMP Biosynthesis

1. Alcohol dehydrogenase  glycerol  NADP, EC 1.1.1.2, 1.1.1.21, 1.1.1.372, 1.1.1.72
   D-Glyceraldehyde + H+ + NADPH <-> Glycerol + NADP+  (cytosol)
   Genes: k141_111_2 or k141_53_30
2. D-Glyceraldehyde dehydrogenase, EC 1.2.1.3
   D-Glyceraldehyde + H2O + NAD+ -> (R)-Glycerate + 2 H+ + NADH  (cytosol)
   Genes: k141_64_50
Subsystem: Glycerolipid metabolism

1. Alcohol dehydrogenase Propanal, EC 1.1.1.1, 1.1.1.2, 1.1.1.202, 1.1.1.21, 1.1.1.51
   H+ + NADH + Propanal <-> NAD+ + 1-Propanol  (cytosol)
   Genes: k141_111_2 or k141_159_67
Subsystem: 1 2 Propanediol Catabolism

1. Aldehyde dehydrogenase (indole-3-acetaldehyde, NAD), EC 1.2.1.3
   H2O + Indole 3 acetaldehyde + NAD+ -> 2 H+ + Indole 3 acetate + NADH  (cytosol)
   Genes: k141_121_59 or k141_64_50
2. Tryptophan transaminase, EC 2.6.1.27
   2-Oxoglutarate + L-Tryptophan <-> L-Glutamate + Indolepyruvate  (cytosol)
   Genes: k141_160_61 or k141_69_1
Subsystem: Tryptophan metabolism

1. ALDH_1
   H2O + (S)-Methylmalonate semialdehyde + NAD+ <-> 2 H+ + Methylmalonate + NADH  (cytosol)
Subsystem: Lysine degradation

1. Nalpha-(beta-alanyl)-L-histidine hydrolase IR
   L-Carnosine + H2O -> Beta-Alanine + L-Histidine  (cytosol)
   Genes: k141_132_56
2. B alanine pyruvate aminotransferase, EC 2.6.1.18
   Beta-Alanine + Pyruvate <-> L-Alanine + Malonate semialdehyde  (cytosol)
   Genes: k141_35_80
Subsystem: beta-Alanine metabolism

1. Aspartate 4-decarboxylase, EC 4.1.1.12
   L-Aspartate + H+ -> L-Alanine + CO2  (cytosol)
   Genes: k141_79_24
Subsystem: Alanine, aspartate and glutamate metabolism

1. L-aspartate oxidase, EC 1.4.1.21
   L-Aspartate + NAD+ -> 2 H+ + Iminoaspartate + NADH  (cytosol)
   Genes: k141_33_22 or k141_70_144
2. L-aspartate oxidase, EC 1.4.1.21
   L-Aspartate + NADP+ -> 2 H+ + Iminoaspartate + NADPH  (cytosol)
   Genes: k141_33_22 or k141_70_144
Subsystem: Nicotinate and nicotinamide metabolism

1. Beta glucosidase  periplasmic
   Cellobiose + H2O -> 2 D-Glucose  (periplasm)
   Genes: k141_69_12
Subsystem: Cell Envelope Biosynthesis, Cellulose Metabolism

1. Celluase
   Cellulose (n=6 repeating units) + 2 H2O -> 3 Cellobiose  (cytosol)
Subsystem: Cellulose Metabolism

1. Choline dehydrogenase  FAD dependent, EC 1.1.99.1
   Choline + FAD -> Betaine aldehyde + FADH2  (cytosol)
   Genes: k141_111_2
Subsystem: Other function

1. Cytochrome c reductase  pqq dependent
   2 Ferricytochrome c C42H52FeN8O6S2 [cytosol] + Reduced pyrroloquinoline-quinone [periplasm] -> 2 Ferrocytochrome c C42H53FeN8O6S2 [cytosol] + Pyrroloquinoline-quinone [periplasm]
2. PhenylethylalcoholPQQ oxidoreductase
   Phenylethyl alcohol + Pyrroloquinoline-quinone + H+ -> Phenylacetaldehyde + Reduced pyrroloquinoline-quinone  (periplasm)
   Genes: k141_90_44
Subsystem: Aromatic Compounds Degradation, Phenylacetyl CoA Catabolom

1. D Amino acid dehydrogenase  D met
   FAD + H2O + D-Methionine -> 2-keto-4-methylthiobutyrate + FADH2 + Ammonium  (cytosol)
Subsystem: Alternate Carbon and Nitrogen source, D Amino acids Metabolism

1. DABA aminotransferase
   L-2,4-Diaminobutanoate + 2-Oxoglutarate + H+ <-> L-Aspartate 4-semialdehyde + L-Glutamate  (cytosol)
   Genes: k141_35_80
Subsystem: Alternate Carbon and Nitrogen source, Ectoine Metabolism

1. Dihydoorotic acid dehydrogenase, EC 1.3.1.14
   NADH + Orotate + H+ -> (S)-Dihydroorotate + NAD+  (cytosol)
   Genes: k141_106_84
Subsystem: Pyrimidine Biosynthesis

1. Enolase-phosphatase E1, EC 3.1.3.77
   2,3-diketo-5-methylthio-1-phosphopentane + H2O -> 1,2-Dihydroxy-5-(methylthio)pent-1-en-3-one + Phosphate  (cytosol)
Subsystem: Methionine Salvage

1. Menaquinone:FAD oxidoreductase
   FADH2 + Menaquinone 8 -> FAD + Menaquinol 8  (cytosol)
   Genes: k141_37_22 or (k141_37_22 and k141_37_23)
Subsystem: Energy Metabolism

1. Formate dehydrogenase, EC 1.2.1.2
   Formate + NAD+ -> CO2 + NADH  (cytosol)
   Genes: k141_21_58 or k141_64_50
Subsystem: Methane metabolism

1. FMN dependent monooxygenase  hexanesulfonate
   Flavin mononucleotide reduced C17H21N4O9P + Hexanesulfonate + O2 -> FMN C17H19N4O9P + H2O + H+ + Hexanal + Sulfite  (cytosol)
2. FMN dependent monooxygenase  taurine
   Flavin mononucleotide reduced C17H21N4O9P + O2 + Taurine -> Aminoacetaldehyde C2H5NO + FMN C17H19N4O9P + H2O + H+ + Sulfite  (cytosol)
Subsystem: Phosphate and sulfur

1. FNRR3
   Oxidized ferredoxin + Hydrogen -> Reduced ferredoxin + 2 H+  (cytosol)
   Genes: k141_90_4
Subsystem: Oxidoreduction of electron transfer metabolites

1. Farnesyltranstransferase, EC 2.5.1.29
   Farnesyl diphosphate + Isopentenyl diphosphate -> Geranylgeranyl diphosphate + Diphosphate  (cytosol)
   Genes: k141_104_38 or k141_135_87 or k141_53_39
2. Hydroxymethylglutaryl CoA synthase, EC 2.3.3.10
   Acetoacetyl-CoA + Acetyl-CoA + H2O -> CoA + H+ + Hydroxymethylglutaryl CoA  (cytosol)
Subsystem: Cholesterol metabolism

1. GDOCBIK
   Adenosyl cobinamide + GTP <-> Adenosyl cobinamide phosphate + GDP + H+  (cytosol)
   Genes: k141_44_29
Subsystem: Vitamin B12 and protoheme metabolism

1. D-glucarate transport via proton symport, reversible
   D-Glucarate [extracellular space] + H+ [extracellular space] -> D-Glucarate [cytosol] + H+ [cytosol]
   Genes: k141_155_1
2. 4-aminobutyrate/glutamate antiport
   4-Aminobutanoate [cytosol] + L-Glutamate [extracellular space] <-> 4-Aminobutanoate [extracellular space] + L-Glutamate [cytosol]
   Genes: k141_160_23
Subsystem: Putative Transporters

1. Glucan hydrolysis by beta-1,4- and beta-1,3 glucosidase
   Beta-1,3/1,4-glucan (Barley, n=4, Glc beta1->3,4 Glc) + 3 H2O -> 4 D-Glucose  (cytosol)
   Genes: k141_159_52
2. Glucan hydrolysis by beta-1,4- and beta-1,3 glucosidase
   Beta-1,3/1,4-glucan (Barley, n=6, Glc beta1->3,4 Glc) + 5 H2O -> 6 D-Glucose  (cytosol)
   Genes: k141_159_52
Subsystem: Glucan Metabolism

1. Gylcine dehydrogenase (deamidating)
   Glyoxylate + H+ + NADH + Ammonium -> Glycine + H2O + NAD+  (cytosol)
   Genes: k141_100_44
Subsystem: Photorespiration/Glyoxylate Degredation

1. Glyoxalase I; Ni-dependent, EC 4.4.1.5
   (R)-S-Lactoylglutathione <-> Reduced glutathione + Methylglyoxal  (cytosol)
Subsystem: Calvin cycle/Pentose phosphate pathway

1. Glutathione peroxidase, EC 1.11.1.9
   2 Reduced glutathione + Hydrogen peroxide -> Oxidized glutathione + 2 H2O  (extracellular space)
   Genes: k141_48_13
2. Glutathione peridoxase, EC 1.11.1.9
   2 Reduced glutathione + Hydrogen peroxide -> Oxidized glutathione + 2 H2O  (cytosol)
   Genes: k141_48_13 or k141_53_24
Subsystem: Glutathione metabolism

1. 3-hydroxyadipyl-CoA dehydrogenase
   (3S)-3-Hydroxyadipyl-CoA -> Hydrogen + 3-Oxoadipyl-CoA  (cytosol)
   Genes: k141_54_4
Subsystem: Phenylacetyl-CoA pathway

1. Hydroxylamine reductase, EC 1.7.1.10, 1.7.99.1
   2 H+ + Hydroxylamine + NADH <-> H2O + NAD+ + Ammonium  (cytosol)
   Genes: k141_123_36
2. NTRARz
   Nitrate + Reduced thioredoxin -> H2O + Nitrite + Oxidized thioredoxin  (cytosol)
   Genes: k141_53_24
Subsystem: Nitrite metabolism

1. Trans-hexaprenyltranstransferase, EC 2.5.1.-
   All trans Hexaprenyl diphosphate + Isopentenyl diphosphate -> All-trans-Heptaprenyl diphosphate + Diphosphate  (cytosol)
   Genes: k141_104_38
Subsystem: Teichoic acid biosynthesis

1. 2-hydroxyhepta-2,4-diene-1,7-dioate isomerase
   2-Hydroxyhepta-2-4-dienedioate <-> 2-Oxohept-3-ene-1,7-dioate  (cytosol)
   Genes: k141_128_56
2. 2-oxo-hept-3-ene-1,7-dioate hydratase, EC 4.2.1.-
   2-Oxohept-3-ene-1,7-dioate + H2O -> 2,4-Dihydroxyhept-2-enedioate  (cytosol)
Subsystem: Tyrosine metabolism

1. 3-Mercaptopyruvate:Cyanide Sulfurtransferase
   Mercaptopyruvate + Sulfite -> Pyruvate + Thiosulfate  (cytosol)
Subsystem: Sulfite metabolism

1. Isocitrate dehydrogenase (NAD), EC 1.1.1.286, 1.1.1.41
   Isocitrate + NAD+ <-> 2-Oxoglutarate + CO2 + NADH  (cytosol)
   Genes: k141_135_108
Subsystem: Citrate cycle (TCA cycle)

1. Ketol-acid reductoisomerase
   (S)-2-Aceto-2-hydroxybutanoate -> (R)-3-Hydroxy-3-methyl-2-oxopentanoate  (cytosol)
   Genes: k141_114_88
2. Ketol-acid reductoisomerase, (R)-2,3-Dihydroxy-3-methylpentanoate forming
   (R)-3-Hydroxy-3-methyl-2-oxopentanoate + H+ + NADPH -> (R)-2,3-Dihydroxy-3-methylpentanoate + NADP+  (cytosol)
   Genes: k141_114_88
Subsystem: Amino acid metabolism: Valine, Leucine and Isoleucine biosynthesis

1. B-ketoacyl synthetase (palmitate, n-C16:0), EC 2.3.1.41, 2.3.1.85
   Acetyl-CoA + 20 H+ + 7 Malonyl CoA + 14 NADPH -> 7 CO2 + 8 CoA + 6 H2O + Hexadecanoate (n-C16:0) + 14 NADP+  (cytosol)
   Genes: (k141_70_76 and k141_90_84) or (k141_70_76 and k141_87_7 and k141_90_32) or (k141_33_49 and k141_70_76 and k141_87_7 and k141_90_32 and k141_90_84)
Subsystem: Fatty acid elongation

1. Potassium transport out via proton antiport
   H+ [extracellular space] + Potassium [cytosol] -> H+ [cytosol] + Potassium [extracellular space]
   Genes: k141_64_13
2. Cation Diffusion Facilitator (Cdf) Tcdb:2.A.4.2.3
   Zinc [extracellular space] -> Zinc [cytosol]
   Genes: k141_21_50 or k141_35_1 or k141_53_25 or k141_70_118
Subsystem: Channel-type facilitator

1. Laminaribiase
   H2O + Laminaribiose -> 2 D-Glucose  (cytosol)
   Genes: k141_159_52
Subsystem: Laminarine Metabolism

1. MCBTS3
   ATP + (R)-3-Hydroxybutanoate + 2 L-Lysine + 2 NADP+ + 3.5 O2 + Octanoyl-CoA (n-C8:0CoA) + Salicylate + L-Serine -> ADP + Carboxymycobactin T (R=8 carbon, final carbon is carboxyl group) + CO2 + CoA + 5 H2O + 2 H+ + 2 NADPH + Phosphate  (cytosol)
   Genes: k141_87_7
Subsystem: Membrane Metabolism

1. Mehler reaction, EC 1.6.3.2
   H+ + NADPH + 0.5 O2 -> H2O + NADP+  (cytosol)
   Genes: k141_135_142
Subsystem: Photosynthesis

1. 2-C-methyl-D-erythritol 4-phosphate cytidylyltransferase
   2-C-methyl-D-erythritol 4-phosphate + CTP + H+ -> 4-(cytidine 5'-diphospho)-2-C-methyl-D-erythritol + Diphosphate  (cytosol)
   Genes: k141_156_56
Subsystem: Cofactor and Prosthetic Group Biosynthesis, Terpenoid backbone biosynthesis

1. Myo-inositol 1-phosphatase
   H2O + 1D-myo-Inositol 1-phosphate -> Myo-Inositol + Phosphate  (cytosol)
   Genes: k141_106_68
2. UDP-N-acetylglucosamine 1-carboxyvinyltransferase
   Phosphoenolpyruvate + UDP-N-acetyl-D-glucosamine -> Phosphate + UDP-N-acetyl-3-O-(1-carboxyvinyl)-D-glucosamine  (cytosol)
   Genes: k141_128_45
Subsystem: Cell Wall/Membrane/Envelope Metabolism

1. Methylmalonate-semialdehyde dehydrogenase (malonic semialdehyde), EC 1.2.1.18, 1.2.1.27
   CoA + Malonate semialdehyde + NAD+ -> Acetyl-CoA + CO2 + NADH  (cytosol)
   Genes: k141_121_59
Subsystem: Inositol Metabolism

1. Mannitol dehydrogenase (fructose), EC 1.1.1.11, 1.1.1.67
   D-Mannitol + NAD+ -> D-Fructose + H+ + NADH  (cytosol)
2. Mannitol dehydrogenase, EC 1.1.1.255
   D-Mannitol + NAD+ <-> H+ + D-Mannose + NADH  (cytosol)
Subsystem: Mannitol Metabolism

1. 5, 10 methylenetetrahydrofolate reductase NADPH, EC 1.5.1.20
   2 H+ + 5,10-Methylenetetrahydrofolate + NADPH -> 5-Methyltetrahydrofolate + NADP+  (cytosol)
   Genes: k141_114_57 or k141_152_82
Subsystem: Cofactor biosynthesis: Folate biosynthesis

1. NDH 1
   3 H+ [cytosol] + Menaquinone 6 [cytosol] + NADPH [cytosol] -> 2 H+ [extracellular space] + Menaquinol 6 [cytosol] + NADP+ [cytosol]
   Genes: k141_64_11 and k141_64_13 and k141_64_17 and k141_64_18 and k141_64_19 and k141_64_20
Subsystem: Respiratory chain

1. Ammomnium proton dissociation
   H+ + Ammonia <-> Ammonium  (cytosol)
   Genes: none (spontaneous)
Subsystem: Other

1. Nucleoside-triphosphatase (ATP), EC 3.6.1.15, 3.6.1.3, 3.6.1.5, 3.6.1.8, 3.6.3.1, 3.6.3.10, 3.6.3.11, 3.6.3.12, 3.6.3.14, 3.6.3.15, 3.6.3.16, 3.6.3.17, 3.6.3.18, 3.6.3.19, 3.6.3.2, 3.6.3.20, 3.6.3.21, 3.6.3.22, 3.6.3.23, 3.6.3.24, 3.6.3.25, 3.6.3.26, 3.6.3.27, 3.6.3.28, 3.6.3.29, 3.6.3.3, 3.6.3.30, 3.6.3.31, 3.6.3.32, 3.6.3.33, 3.6.3.34, 3.6.3.35, 3.6.3.36, 3.6.3.37, 3.6.3.38, 3.6.3.39, 3.6.3.4, 3.6.3.40, 3.6.3.41, 3.6.3.42, 3.6.3.43, 3.6.3.44, 3.6.3.46, 3.6.3.47, 3.6.3.48, 3.6.3.49, 3.6.3.5, 3.6.3.50, 3.6.3.51, 3.6.3.52, 3.6.3.53, 3.6.3.54, 3.6.3.6, 3.6.3.7, 3.6.3.8, 3.6.3.9, 3.6.4.1, 3.6.4.10, 3.6.4.11, 3.6.4.12, 3.6.4.13, 3.6.4.2, 3.6.4.3, 3.6.4.4, 3.6.4.5, 3.6.4.6, 3.6.4.7, 3.6.4.8, 3.6.4.9
   ATP + H2O -> ADP + H+ + Phosphate  (cytosol)
   Genes: k141_132_46 or k141_155_61
2. ATP maintenance requirement, EC 3.6.1.15, 3.6.1.3, 3.6.1.5
   ATP + H2O -> ADP + H+ + Phosphate  (cytosol)
Subsystem: Biomass and maintenance functions

1. PC2DHG
   Dihydrosirohydrochlorin + NADP+ -> H+ + NADPH + Sirohydrochlorin  (cytosol)
   Genes: k141_152_67
Subsystem: Porphyrin and chlorophyll metabolism

1. Pyruvate dehydrogenase (dihydrolipoamide) reversible, EC 2.3.1.12, 2.3.1.168
   S-Acetyldihydrolipoamide + CoA <-> Acetyl-CoA + Dihydrolipoamide  (cytosol)
Subsystem: Gluconeogenesis

1. Pyridoxamine-pyruvic transaminase
   Pyridoxamine + Pyruvate <-> L-Alanine + Pyridoxal  (cytosol)
2. Pyridoxine:NADP+ 4-oxidoreductase, EC 1.1.1.65
   H+ + NADPH + Pyridoxal -> NADP+ + Pyridoxine  (cytosol)
   Genes: k141_125_74
Subsystem: Vitamin B6 metabolism

1. Phenethylamine oxidase, EC 1.4.3.21, 1.4.3.22, 1.4.3.4, 1.4.3.6
   H2O + O2 + Phenethylamine -> Hydrogen peroxide + Ammonium + Phenylacetaldehyde  (cytosol)
Subsystem: Phenylalanine metabolism

1. Polyphosphate utilization  GDP dependent
   47 GDP + Polyphosphate 50 -> 47 GTP + Inorganic triphosphate  (cytosol)
   Genes: k141_123_27
2. Polyphosphate kinase  PolyP synthesis
   47 ATP + Inorganic triphosphate <-> 47 ADP + Polyphosphate 50  (cytosol)
   Genes: k141_123_27
Subsystem: Inorganic polyphosphates metabolism

1. 4'-Phosphopantothenate:L-cysteine ligase, EC 6.3.2.5
   D-4'-Phosphopantothenate + ATP + L-Cysteine -> N-((R)-4-Phosphopantothenoyl)-L-cysteine + AMP + H+ + Diphosphate  (cytosol)
   Genes: k141_35_122
Subsystem: CoA Biosynthesis

1. Pseudouridylate synthase
   Alpha-D-Ribose 5-phosphate + Uracil -> H2O + Pseudouridine 5 phosphate  (cytosol)
   Genes: k141_80_6
Subsystem: Translation

1. Superoxide dismutase, EC 1.15.1.1
   2 H+ + 2 Superoxide anion -> Hydrogen peroxide + O2  (cytosol)
   Genes: k141_150_9
Subsystem: ROS Detoxification

1. Sucrose phosphate synthase, EC 2.4.1.14
   D-Fructose 6-phosphate + UDPglucose -> H+ + Sucrose 6-phosphate + UDP  (cytosol)
   Genes: k141_87_15
2. Sucrose-phosphate phosphatase, EC 3.1.3.24
   H2O + Sucrose 6-phosphate -> Phosphate + Sucrose  (cytosol)
Subsystem: Glycogen and sucrose metabolism

1. Succinate:fumarate antiporter
   Fumarate [extracellular space] + Succinate [cytosol] <-> Fumarate [cytosol] + Succinate [extracellular space]
   Genes: k141_35_91
Subsystem: FUM transport

1. THZSN
   L-Cysteine + 1-deoxy-D-xylulose + L-Tyrosine -> 4-Hydroxy-benzyl alcohol + 4-Methyl-5-(2-hydroxyethyl)-thiazole + CO2 + H2O + 2 H+ + Ammonium + Pyruvate  (cytosol)
   Genes: k141_150_1
Subsystem: Thiamin Biosynthesis

1. UDP-N-acetyl-D-glucosamine 2-epimerase (Hydrolysis), EC 3.2.1.183, 5.1.3.14, 5.1.3.7
   H2O + UDP-N-acetyl-D-glucosamine <-> N-Acetyl-D-mannosamine + H+ + UDP  (cytosol)
   Genes: k141_106_41 or k141_122_13 or k141_54_20
2. UDP-N-acetylglucosamine 4-epimerase, EC 5.1.3.2, 5.1.3.7
   UDP-N-acetyl-D-glucosamine <-> UDP-N-acetyl-D-galactosamine  (cytosol)
   Genes: k141_160_42 or k141_54_20
Subsystem: Aminosugar metabolism